AGORA2 Enterococcus faecalis ERV85: Urea cycle
Organism: Enterococcus faecalis ERV85
5 reactions and 5 genes.

1. L-Glutamate 5-Semialdehyde Dehydratase (Spontaneous)
   L-Glutamate 5-semialdehyde => 1-Pyrroline-5-carboxylate + Water + proton  (cytosol)

2. Glycine Amidinotransferase, Cytosolic, EC 2.1.4.1
   L-arginine + Glycine <=> guanidinoacetic acid + Ornithine  (cytosol)
   Genes: HMPREF1342_RS12215

3. ornithine carbamoyltransferase, EC 2.1.3.3
   Carbamoyl phosphate + Ornithine <=> L-citrulline + proton + hydrogenphosphate  (cytosol)
   Genes: 1134799.3.1282_21.peg or 1134799.3.445_21.peg

4. Ornithine Decarboxylase, EC 4.1.1.17
   proton + Ornithine => Carbon dioxide + Putrescine  (cytosol)
   Genes: HMPREF1342_RS15125 or WP_002382299.1

5. Spermidine Synthase, EC 2.5.1.16
   S-Adenosylmethioninamine + Putrescine => 5-Methylthioadenosine + proton + Spermidine  (cytosol)